# Cardiolipin Biosynthesis CL(14:0/14:1(9Z)/14:1(11Z)/28:1(9Z)) (PW008488)

Organism: Saccharomyces cerevisiae S288C
Source: YMDB

## Proteins
Probable 1-acyl-sn-glycerol-3-phosphate acyltransferase (SLC1, YDL052C, P33333); Glycerol-3-phosphate O-acyltransferase 1 (GPT1, YBL011W, P32784); Glycerol-3-phosphate O-acyltransferase 2 (GPT2, YKR067W, P36148); Lysophospholipid acyltransferase (ALE1, YOR175C, Q08548); CDP-diacylglycerol--glycerol-3-phosphate 3-phosphatidyltransferase (PGS1, YCL004W, P25578); Phosphatidate cytidylyltransferase (CDS1, YBR029C, P38221); Cardiolipin synthase (CRD1, YDL142C, Q07560); Lipase 5 (TGL5, YOR081C, Q12043); Lipase 4 (TGL4, YKR089C, P36165); Phosphatidylglycerophosphatase GEP4, mitochondrial (GEP4, YHR100C, P38812); Taz1p (N1NWI7); Cld1p (N1P9W4); Mitochondrial distribution and morphology protein 35 (MDM35, YKL053C-A, O60200); Mitochondrial distribution and morphology protein 10 (MDM10, YAL010C, P18409); Maintenance of mitochondrial morphology protein 1 (MMM1, YLL006W, P41800); Mitochondrial distribution and morphology protein 34 (MDM34, YGL219C, P53083); Phosphatidate cytidylyltransferase, mitochondrial (TAM41, YGR046W, P53230); Protein UPS1, mitochondrial (UPS1, YLR193C, Q05776); Lysophosphatidic acid:oleoyl-CoA acyltransferase 1 (LOA1, YPR139C, Q06508); Mitochondrial distribution and morphology protein 12 (MDM12, YOL009C, Q92328)

## Metabolites
Coenzyme A; Glycerol 3-phosphate; Pyrophosphate; LPA(16:0/0:0); Cytidine triphosphate; Palmityl-CoA; Dihydroxyacetone phosphate; Cytidine monophosphate; NADPH; NADP; hexadec-2-enoyl-CoA; palmitoyl-CoA; hydron; water; phosphate; PA(16:0/16:1(9Z)); CL(14:0/14:1(9Z)/14:1(11Z)/28:1(9Z)); 1-MLCL(0:0/16:0/16:0/16:0); 2-MLCL(16:0/16:0/16:0/0:0); CDP-DG(14:0/14:1(9Z)); CDP-DG(14:1(11Z)/28:1(9Z)); PA(14:0/14:1(9Z)); PGP(16:0/16:0); PG(16:0/16:0); Glycerone phosphate

## Reactions of these enzymes among the pathway's metabolites
1. PA(14:0/14:1(9Z)) + Hydrogen Ion + Cytidine triphosphate => Pyrophosphate + CDP-DG(14:0/14:1(9Z)); enzyme: Phosphatidate cytidylyltransferase (CDS1), Phosphatidate cytidylyltransferase, mitochondrial (TAM41)
2. CDP-DG(14:0/14:1(9Z)) + Glycerol 3-phosphate => PGP(16:0/16:0) + Hydrogen Ion + Cytidine monophosphate; enzyme: CDP-diacylglycerol--glycerol-3-phosphate 3-phosphatidyltransferase (PGS1)
3. PGP(16:0/16:0) + water => phosphate + PG(16:0/16:0); enzyme: Phosphatidylglycerophosphatase GEP4, mitochondrial (GEP4)
4. PG(16:0/16:0) + CDP-DG(14:1(11Z)/28:1(9Z)) => Cytidine monophosphate + Hydrogen Ion + CL(14:0/14:1(9Z)/14:1(11Z)/28:1(9Z)); enzyme: Cardiolipin synthase (CRD1)
5. CL(14:0/14:1(9Z)/14:1(11Z)/28:1(9Z)) => 1-MLCL(0:0/16:0/16:0/16:0); enzyme: Cld1p (N1P9W4)
6. 2-MLCL(16:0/16:0/16:0/0:0) => CL(14:0/14:1(9Z)/14:1(11Z)/28:1(9Z)); enzyme: Taz1p (N1NWI7)